ModelinRefCondition_pgp180_c (bgoli/cbmpy-dev): Alanine and Aspartate Metabolism
Organism: an organism or community that the file does not name
6 reactions.
The model file names no subsystems; reactions are grouped by the subsystem or pathway that their identifiers have in BiGG, VMH, KEGG or MetaCyc, so a group may be only a fragment of its pathway.

reaction | equation | compartment | EC | gene rule | PMID
alanine racemase | L-Alanine <=> D-Alanine | cytosol | 5.1.1.1 | - | -
aspartate-semialdehyde dehydrogenase, irreversible | H+ + NADPH + 4-Phospho-L-aspartate => NADP+ + Phosphate + L-Aspartate 4-semialdehyde | cytosol | - | - | -
L-asparaginase | H2O + L-Asparagine => L-Aspartate + Ammonium | cytosol | 3.5.1.1, 3.5.1.38, 3.5.5.4 | - | -
aspartate transaminase | 2-Oxoglutarate + L-Aspartate <=> L-Glutamate + Oxaloacetate | cytosol | 2.6.1.1 | - | -
L-aspartate oxidase | L-Aspartate + H2O + O2 => Ammonium + Oxaloacetate + Hydrogen peroxide | cytosol | 1.4.3.16, 1.4.3.2 | - | -
asparagine synthase (glutamine-hydrolysing) | ATP + H2O + L-Glutamine + L-Aspartate => H+ + Diphosphate + L-Glutamate + AMP + L-Asparagine | cytosol | 6.3.5.4 | - | -